Methionine and cysteine metabolism in Lactobacillus ruminis DSM 20403 NBRC 102161
Subsystem of AGORA2 Lactobacillus ruminis DSM 20403 NBRC 102161, a genome-scale metabolic model of Lactobacillus ruminis DSM 20403 NBRC 102161, version 2.01. It holds 13 reactions and 12 genes.
Reactions are grouped by the subsystem they have in other AGORA2 strains.

1. Adenosylhomocysteinase, EC 3.3.1.1
   S-Adenosyl-L-homocysteine + Water <-> Adenosine + L-homocysteine  (cytoplasm)
   Genes: LRU01S_RS09355

2. O-Acetyl-L-homoserine acetate-lyase, EC 2.5.1.49
   O-Acetyl-L-homoserine + Reduced thioredoxin + thiosulfate(2-) <-> Acetate + proton + L-homocysteine + Sulfite + Oxidized thioredoxin  (cytoplasm)
   Genes: LRU01S_RS07450

3. cysteine synthase (Thiosulfate), EC 2.5.1.47
   O-Acetyl-L-serine + Reduced thioredoxin + thiosulfate(2-) <-> Acetate + L-cysteine + proton + Sulfite + Oxidized thioredoxin  (cytoplasm)
   Genes: LRU01S_RS01630

4. L-methionine-S-oxide reductase, reversible, EC 1.8.4.13, 1.8.4.14
   L-Methionine Sulfoxide + Reduced thioredoxin <-> Water + L-methionine + Oxidized thioredoxin  (cytoplasm)
   Genes: LRU01S_RS01015

5. Methionine Adenosyltransferase, EC 2.5.1.6
   ATP + Water + L-methionine -> S-Adenosyl-L-methionine + hydrogenphosphate + Diphosphate  (cytoplasm)
   Genes: LRU01S_RS06460

6. S-adenosylhomocysteine nucleosidase reversible, EC 3.2.2.9
   S-Adenosyl-L-homocysteine + Water <-> Adenine + S-Ribosyl-L-homocysteine  (cytoplasm)
   Genes: LRU01S_RS02760 and LRU01S_RS02760

7. S-ribosylhomocysteine cleavage enzyme, EC 4.4.1.21
   S-Ribosyl-L-homocysteine -> 4,5-dihydroxy-2,3-pentanedione + L-homocysteine  (cytoplasm)
   Genes: LRU01S_RS02400

8. O-acetylhomoserine (thiol)-lyase, EC 2.5.1.49
   O-Acetyl-L-homoserine + Hydrogen sulfide -> Acetate + proton + L-homocysteine  (cytoplasm)
   Genes: LRU01S_RS07450

9. cysteine synthase, EC 2.5.1.47
   O-Acetyl-L-serine + Hydrogen sulfide -> Acetate + L-cysteine + proton  (cytoplasm)
   Genes: LRU01S_RS01630

10. homoserine O-succinyltransferase, EC 2.3.1.46
   L-homoserine + Succinyl-CoA -> Coenzyme A + O-Succinyl-L-homoserine  (cytoplasm)
   Genes: LRU01S_RS06075 or LRU01S_RS01635

11. O-succinylhomoserine lyase (H2S), irreversible, EC 4.2.99.9
   Hydrogen sulfide + O-Succinyl-L-homoserine -> proton + L-homocysteine + Succinate  (cytoplasm)
   Genes: LRU01S_RS07450

12. 2-keto-4-methylthiobutyrate transamination, EC 2.6.1.5, 2.6.1.57
   2-keto-4-methylthiobutyrate + L-glutamate -> 2-Oxoglutarate + L-methionine  (cytoplasm)
   Genes: LRU01S_RS07840

13. L-Serine Ammonia-Lyase Ec:4.3.1.17
   L-serine -> Ammonium + Pyruvate  (cytoplasm)
   Genes: LRU01S_RS02390 and LRU01S_RS02395

Genes: LRU01S_RS09355, LRU01S_RS02760, LRU01S_RS07450, LRU01S_RS01630, LRU01S_RS06075, LRU01S_RS01635, LRU01S_RS06460, LRU01S_RS01015, LRU01S_RS02400, LRU01S_RS07840, LRU01S_RS02390, LRU01S_RS02395